Glycine and Serine Metabolism in Sphingobium amiense NBRC 102518
Subsystem of EMBL GEMs Sphingobium amiense NBRC 102518, a genome-scale metabolic model of Sphingobium amiense NBRC 102518. It holds 8 reactions and 10 genes.
The model file names no subsystems; reactions are grouped by the subsystem or pathway that their identifiers have in BiGG, VMH, KEGG or MetaCyc, so a group may be only a fragment of its pathway.

reaction | equation | compartment | EC | gene rule | PMID
D-serine dehydrogenase | NADP+ + D-Serine <=> 2-Aminomalonate semialdehyde + H+ + NADPH | cytosol | - | WP_066697830.1 or WP_066702743.1 | -
L-serine dehydrogenase | NADP+ + L-Serine <=> 2-Aminomalonate semialdehyde + H+ + NADPH | cytosol | 1.1.1.276 | WP_066697830.1 or WP_066702743.1 | -
Phosphoglycerate dehydrogenase | 3-Phospho-D-glycerate + NAD+ => 3-Phosphohydroxypyruvate + H+ + NADH | cytosol | 1.1.1.95 | WP_066696595.1 or WP_066700724.1 | -
Phosphoserine transaminase | 3-Phosphohydroxypyruvate + L-Glutamate => 2-Oxoglutarate + O-Phospho-L-serine | cytosol | 2.6.1.52 | WP_066696593.1 | -
Phosphoserine phosphatase (L-serine) | H2O + O-Phospho-L-serine => Phosphate + L-Serine | cytosol | 3.1.3.3 | WP_066697361.1 | -
Glycine hydroxymethyltransferase, reversible | L-Serine + 5,6,7,8-Tetrahydrofolate <=> Glycine + H2O + 5,10-Methylenetetrahydrofolate | cytosol | 2.1.2.1 | WP_066696475.1 or WP_066700903.1 | -
Glycine C-acetyltransferase | Acetyl-CoA + Glycine <=> L-2-Amino-3-oxobutanoate + CoA | cytosol | 2.3.1.37 | - | -
L-serine deaminase | L-Serine => Ammonium + Pyruvate | cytosol | 4.3.1.19 | WP_066699580.1 or WP_066701853.1 | -